One subsystem of SRR9205582.asm1 (Gibbons-Lab/2021_microbiome_course_data), a genome-scale metabolic model of an organism or community that the file does not name: 11 reactions and 8 genes.
The model file names no subsystems; reactions are grouped by the subsystem or pathway that their identifiers have in BiGG, VMH, KEGG or MetaCyc, so a group may be only a fragment of its pathway.

1. L-arginine transport via ABC system, EC 3.6.3.21
   L-Arginine [extracellular space] + ATP [cytosol] + H2O [cytosol] → ADP [cytosol] + L-Arginine [cytosol] + H+ [cytosol] + Phosphate [cytosol]
   Genes: k141_1448_26 or k141_1558_278 or k141_1558_279 or k141_814_106 or (k141_1558_278 and k141_1558_279)

2. L-asparagine transport via ABC system
   L-Asparagine [extracellular space] + ATP [cytosol] + H2O [cytosol] → ADP [cytosol] + L-Asparagine [cytosol] + H+ [cytosol] + Phosphate [cytosol]
   Genes: k141_1448_26 or k141_1558_278 or k141_1558_279 or k141_814_106

3. Glycine transport via ABC system
   ATP [cytosol] + Glycine [extracellular space] + H2O [cytosol] → ADP [cytosol] + Glycine [cytosol] + H+ [cytosol] + Phosphate [cytosol]
   Genes: k141_1448_26 or k141_1558_278 or k141_1558_279 or k141_814_106

4. L-lysine transport via ABC system, EC 3.6.3.21
   ATP [cytosol] + H2O [cytosol] + L-Lysine [extracellular space] → ADP [cytosol] + H+ [cytosol] + L-Lysine [cytosol] + Phosphate [cytosol]
   Genes: k141_1448_26 or k141_1558_278 or k141_1558_279 or k141_814_106

5. NAabc
   ATP [cytosol] + H2O [cytosol] + Sodium [extracellular space] → ADP [cytosol] + H+ [cytosol] + Sodium [cytosol] + Phosphate [cytosol]
   Genes: k141_1068_45 or k141_1701_40

6. NO3abc
   ATP [cytosol] + H2O [cytosol] + Nitrate [extracellular space] → ADP [cytosol] + H+ [cytosol] + Nitrate [cytosol] + Phosphate [cytosol]
   Genes: k141_1701_80

7. PHEabc
   ATP [cytosol] + H2O [cytosol] + L-Phenylalanine [extracellular space] → ADP [cytosol] + H+ [cytosol] + L-Phenylalanine [cytosol] + Phosphate [cytosol]
   Genes: k141_1448_26 or k141_1558_278 or k141_1558_279 or k141_814_106

8. L-serine transport via ABC system
   ATP [cytosol] + H2O [cytosol] + L-Serine [extracellular space] → ADP [cytosol] + H+ [cytosol] + Phosphate [cytosol] + L-Serine [cytosol]
   Genes: k141_1448_26 or k141_1558_278 or k141_1558_279 or k141_814_106

9. L-threonine transport via ABC system
   ATP [cytosol] + H2O [cytosol] + L-Threonine [extracellular space] → ADP [cytosol] + H+ [cytosol] + Phosphate [cytosol] + L-Threonine [cytosol]
   Genes: k141_1448_26 or k141_1558_278 or k141_1558_279 or k141_619_103 or k141_814_106

10. TRPabc
   ATP [cytosol] + H2O [cytosol] + L-Tryptophan [extracellular space] → ADP [cytosol] + H+ [cytosol] + Phosphate [cytosol] + L-Tryptophan [cytosol]
   Genes: k141_1448_26 or k141_1558_278 or k141_1558_279 or k141_814_106

11. TYRabc
   ATP [cytosol] + H2O [cytosol] + L-Tyrosine [extracellular space] → ADP [cytosol] + H+ [cytosol] + Phosphate [cytosol] + L-Tyrosine [cytosol]
   Genes: k141_1448_26 or k141_1558_278 or k141_1558_279 or k141_814_106

Genes: k141_1448_26, k141_1558_278, k141_1558_279, k141_814_106, k141_1068_45, k141_1701_40, k141_1701_80, k141_619_103

Subsystem: ATP-driven transport